pyruvate fermentation to (S)-acetoin in an organism or community that the file does not name
Subsystem of filtered-Reactions.tbl (DriesClose/Validation-PaRMMoSaHN), a genome-scale metabolic model of an organism or community that the file does not name. It holds 7 reactions and 2 genes.

- 2 Pyruvate + H+ → CO2 + ALCTT in the cytosol. pyruvate:pyruvate acetaldehydetransferase (decarboxylating) (EC 2.2.1.6, 4.1.3.18), encoded by BPNJPA_04755 or BPNJPA_09125.
- ALCTT + TPP ⇌ Pyruvate + 2-Hydroxyethyl-ThPP in the cytosol. 2-Acetolactate pyruvate-lyase (carboxylating) (EC 2.2.1.6, 4.1.3.18), encoded by BPNJPA_04755 or BPNJPA_09125.
- Pyruvate + H+ + TPP → CO2 + 2-Hydroxyethyl-ThPP in the cytosol. pyruvate:thiamin diphosphate acetaldehydetransferase (decarboxylating) (EC 2.2.1.6, 4.1.3.18), encoded by BPNJPA_04755 or BPNJPA_09125.
- 2-Hydroxyethyl-ThPP + 2-Oxobutyrate ⇌ TPP + 2-Aceto-2-hydroxybutanoate in the cytosol. (S)-2-Aceto-2-hydroxybutanoate pyruvate-lyase (carboxylating) (EC 2.2.1.6, 4.1.3.18), encoded by BPNJPA_04755 or BPNJPA_09125.
- TPP + (2S)-2-hydroxy-2-methyl-3-oxobutanoate ⇌ Pyruvate + 2-Hydroxyethyl-ThPP in the cytosol. (S)-2-Acetolactate pyruvate-lyase (carboxylating) (EC 2.2.1.6, 4.1.3.18), encoded by BPNJPA_04755 or BPNJPA_09125.
- Pyruvate + H+ + 2-Oxobutyrate → CO2 + 2-Aceto-2-hydroxybutanoate in the cytosol. pyruvate:2-oxobutanoate acetaldehydetransferase (decarboxylating) (EC 2.2.1.6, 4.1.3.18), encoded by BPNJPA_04755 or BPNJPA_09125.
- 2 Pyruvate + H+ → CO2 + (2S)-2-hydroxy-2-methyl-3-oxobutanoate in the cytosol. pyruvate:pyruvate acetaldehydetransferase (decarboxylating) (EC 2.2.1.6, 4.1.3.18), encoded by BPNJPA_04755 or BPNJPA_09125.